A KEGG organism pathway
Organism: Actinobacillus suis H91-0380 (Prokaryotes > Bacteria > other Gammaproteobacteria > Actinobacillus)
Derived from the reference map by orthology, which does not show that the pathway is active here.

Reaction sequence 1 (genes listed for only part of it)
1. Nitrate => Nitrite. Nitrite + Acceptor + H2O <=> Nitrate + Reduced acceptor (R00798, EC 1.7.99.-). Catalysed by nitrate reductase (cytochrome): ASU2_10280; nitrate reductase (cytochrome), electron transfer subunit: ASU2_10295.
* Alternative to step 1: Nitrate => Nitrite. 2 Ferrocytochrome + Nitrate <=> 2 Ferricytochrome + Nitrite + H2O (R03071, EC 1.9.6.1). Catalysed by nitrate reductase (cytochrome): ASU2_10280.
2. Nitrite => Nitric oxide. Nitric oxide + H2O + Ferricytochrome c <=> Nitrite + Ferrocytochrome c + H+ (R00783, EC 1.7.2.1). Catalysed by nitrite reductase (NO-forming): ASU2_07220. Alternatively: Nitric oxide + H2O + Oxidized azurin <=> Nitrite + Reduced azurin + H+ (R00785, EC 1.7.2.1). Catalysed by nitrite reductase (NO-forming): ASU2_07220.
3. Nitric oxide => Nitrous oxide. Reaction R00294. No gene is listed for this step.
4. Nitrous oxide => Nitrogen. Reaction R02804. No gene is listed for this step.

Further reactions
* Nitrite => Ammonia. Ammonia + 2 H2O + 6 Ferricytochrome c <=> Nitrite + 6 Ferrocytochrome c + 6 H+ (R05712, EC 1.7.2.2). Catalysed by nitrite reductase (cytochrome c-552): nrfA (ASU2_06665).

Name of this pathway: Nitrogen cycle - Actinobacillus suis H91-0380
KEGG pathway asi01310
Class: Pathway map
